A KEGG organism pathway
Organism: Guyparkeria sp. TX1
Derived from the reference map by orthology, which does not show that the pathway is active here.
Only part of this genome's gene assignments is listed here.

## Reactions
- 3-(Imidazol-4-yl)-2-oxopropyl phosphate <=> L-Histidinol phosphate. L-Histidinol phosphate + 2-Oxoglutarate <=> 3-(Imidazol-4-yl)-2-oxopropyl phosphate + L-Glutamate (R03243, EC 2.6.1.9). Catalysed by histidinol-phosphate aminotransferase: hisC (VWP12_08835), hisC (VWP12_10150).
- L-Glutamate <=> L-Glutamyl-tRNA(Glu). tRNA(Glu) + L-Glutamate + ATP <=> L-Glutamyl-tRNA(Glu) + Diphosphate + AMP (R05578, EC 6.1.1.17). Catalysed by glutamyl-tRNA synthetase: gltX (VWP12_09575).
- L-Glutamyl-tRNA(Glu) <=> (S)-4-Amino-5-oxopentanoate. L-Glutamyl-tRNA(Glu) + NADPH + H+ <=> (S)-4-Amino-5-oxopentanoate + tRNA(Glu) + NADP+ (R04109, EC 1.2.1.70). Catalysed by glutamyl-tRNA reductase: hemA (VWP12_08755).
- Glycine <=> Ammonia. Glycine + Tetrahydrofolate + NAD+ <=> 5,10-Methylenetetrahydrofolate + Ammonia + CO2 + NADH + H+ (R01221, EC 1.4.1.27). Catalysed by dihydrolipoyl dehydrogenase: lpdA (VWP12_08230).
- GTP <=> 2,5-Diamino-6-(5-phospho-D-ribosylamino)pyrimidin-4(3H)-one. GTP + 4 H2O <=> Formate + 2,5-Diamino-6-(5-phospho-D-ribosylamino)pyrimidin-4(3H)-one + 2 Orthophosphate (R00425, EC 3.5.4.25). Catalysed by 3,4-dihydroxy 2-butanone 4-phosphate synthase / GTP cyclohydrolase II: ribB (VWP12_04610).
- D-Ribulose 5-phosphate <=> L-3,4-Dihydroxybutan-2-one 4-phosphate. D-Ribulose 5-phosphate <=> L-3,4-Dihydroxybutan-2-one 4-phosphate + Formate (R07281, EC 4.1.99.12). Catalysed by 3,4-dihydroxy 2-butanone 4-phosphate synthase / GTP cyclohydrolase II: ribB.
- L-Methionine <=> S-Adenosyl-L-methionine. Orthophosphate + Diphosphate + S-Adenosyl-L-methionine <=> ATP + L-Methionine + H2O (R00177, EC 2.5.1.6). Catalysed by S-adenosylmethionine synthetase: metK (VWP12_01695).
- (2S,4S)-4-Hydroxy-2,3,4,5-tetrahydrodipicolinate <=> 2,3,4,5-Tetrahydrodipicolinate. 2,3,4,5-Tetrahydrodipicolinate + NAD+ + H2O <=> (2S,4S)-4-Hydroxy-2,3,4,5-tetrahydrodipicolinate + NADH + H+ (R04198, EC 1.17.1.8). Catalysed by 4-hydroxy-tetrahydrodipicolinate reductase: dapB (VWP12_08275).
- (2S,4S)-4-Hydroxy-2,3,4,5-tetrahydrodipicolinate <=> 2,3,4,5-Tetrahydrodipicolinate. 2,3,4,5-Tetrahydrodipicolinate + NADP+ + H2O <=> (2S,4S)-4-Hydroxy-2,3,4,5-tetrahydrodipicolinate + NADPH + H+ (R04199, EC 1.17.1.8). Catalysed by 4-hydroxy-tetrahydrodipicolinate reductase: dapB.
- LL-2,6-Diaminoheptanedioate <=> meso-2,6-Diaminoheptanedioate (R02735, EC 5.1.1.7). Catalysed by diaminopimelate epimerase: dapF (VWP12_10080).
- 2-Dehydro-3-deoxy-D-arabino-heptonate 7-phosphate <=> 3-Dehydroquinate. 2-Dehydro-3-deoxy-D-arabino-heptonate 7-phosphate <=> 3-Dehydroquinate + Orthophosphate (R03083, EC 4.2.3.4). Catalysed by 3-dehydroquinate synthase: aroB (VWP12_04465).
- Phenylpyruvate <=> L-Phenylalanine. L-Phenylalanine + 2-Oxoglutarate <=> Phenylpyruvate + L-Glutamate (R00694, EC 2.6.1.9). Catalysed by histidinol-phosphate aminotransferase: hisC.
- L-Glutamate + L-Cysteine => gamma-L-Glutamyl-L-cysteine. ATP + L-Glutamate + L-Cysteine <=> ADP + Orthophosphate + gamma-L-Glutamyl-L-cysteine (R00894, EC 6.3.2.2). Catalysed by glutamate---cysteine ligase: gshA (VWP12_03440).
- Acetate <=> Acetyl-CoA. ATP + Acetate + CoA <=> AMP + Diphosphate + Acetyl-CoA (R00235, EC 6.2.1.1). Catalysed by acetyl-CoA synthetase: acs (VWP12_04200).
- Pyruvate <=> Phosphoenolpyruvate. ATP + Pyruvate <=> ADP + Phosphoenolpyruvate (R00200, EC 2.7.1.40). Catalysed by pyruvate kinase: pyk (VWP12_01665).
- Pyruvate <=> Acetyl-CoA. Pyruvate + CoA + NAD+ <=> Acetyl-CoA + CO2 + NADH + H+ (R00209, EC 1.2.1.104). Catalysed by dihydrolipoyl dehydrogenase: lpdA.
- L-Tyrosine <=> 3-(4-Hydroxyphenyl)pyruvate. L-Tyrosine + 2-Oxoglutarate <=> 3-(4-Hydroxyphenyl)pyruvate + L-Glutamate (R00734, EC 2.6.1.9). Catalysed by histidinol-phosphate aminotransferase: hisC.
- Menaquinone <=> Menaquinol. Menaquinone + H+ + NADH <=> Menaquinol + NAD+ (R02964, EC 1.6.5.2). Catalysed by NAD(P)H dehydrogenase (quinone): wrbA (VWP12_04795), wrbA (VWP12_09300).
- Phylloquinol <=> Phylloquinone. Phylloquinone + NADH + H+ <=> Phylloquinol + NAD+ (R03816, EC 1.6.5.2). Catalysed by NAD(P)H dehydrogenase (quinone): wrbA.
- 2-Oxoglutarate <=> Succinyl-CoA. 2-Oxoglutarate + CoA + NAD+ <=> Succinyl-CoA + CO2 + NADH + H+ (R08549, EC 1.2.1.105). Catalysed by dihydrolipoyl dehydrogenase: lpdA.
- L-Serine <=> Pyruvate. L-Serine <=> Pyruvate + Ammonia (R00220, EC 4.3.1.19). Catalysed by threonine dehydratase: ilvA (VWP12_05050).
- N-Acetyl-L-glutamate 5-semialdehyde <=> N-Acetyl-L-glutamate 5-phosphate. N-Acetyl-L-glutamate 5-semialdehyde + Orthophosphate + NADP+ <=> N-Acetyl-L-glutamate 5-phosphate + NADPH + H+ (R03443, EC 1.2.1.38). Catalysed by N-acetyl-gamma-glutamyl-phosphate reductase: argC (VWP12_01800).
- D-Glyceraldehyde 3-phosphate <=> 3-Phospho-D-glyceroyl phosphate. D-Glyceraldehyde 3-phosphate + Orthophosphate + NAD+ <=> 3-Phospho-D-glyceroyl phosphate + NADH + H+ (R01061, EC 1.2.1.12). Catalysed by glyceraldehyde 3-phosphate dehydrogenase (phosphorylating): gap (VWP12_01675).
- 2-Amino-3,7-dideoxy-D-threo-hept-6-ulosonic acid <=> 3-Dehydroquinate. 2-Amino-3,7-dideoxy-D-threo-hept-6-ulosonic acid + H2O + NAD+ <=> 3-Dehydroquinate + Ammonia + NADH + H+ (R08569, EC 1.4.1.24). Catalysed by 3-dehydroquinate synthase II: VWP12_01715.
- 2-Oxoadipate <=> Glutaryl-CoA. 2-Oxoadipate + CoA + NAD+ <=> Glutaryl-CoA + CO2 + NADH + H+ (R01933, EC 1.2.1.-). Catalysed by dihydrolipoyl dehydrogenase: lpdA.
- D-Glucose 1-phosphate <=> alpha-D-Glucose 6-phosphate (R00959, EC 5.4.2.2). Catalysed by phosphoglucomutase: pgm (VWP12_05595).
- 6-Phospho-D-gluconate <=> D-Ribulose 5-phosphate. 6-Phospho-D-gluconate + NADP+ <=> D-Ribulose 5-phosphate + CO2 + NADPH + H+ (R01528, EC 1.1.1.44). Catalysed by 6-phosphogluconate dehydrogenase: gnd (VWP12_08560).
- 6-Phospho-D-gluconate <=> D-Ribulose 5-phosphate. 6-Phospho-D-gluconate + NAD+ <=> D-Ribulose 5-phosphate + CO2 + NADH + H+ (R10221, EC 1.1.1.343). Catalysed by 6-phosphogluconate dehydrogenase: gnd.
- D-Glucose 1-phosphate <=> D-Glucose 6-phosphate (R08639, EC 5.4.2.2). Catalysed by phosphoglucomutase: pgm.
- Starch <=> D-Glucose 1-phosphate. Starch + Orthophosphate <=> Amylose + D-Glucose 1-phosphate (R02111, EC 2.4.1.1). Catalysed by 4-alpha-glucanotransferase: malQ (VWP12_08570).
- Succinate <=> Succinyl-CoA. ATP + Succinate + CoA <=> ADP + Orthophosphate + Succinyl-CoA (R00405, EC 6.2.1.5). Catalysed by succinyl-CoA synthetase alpha subunit: sucD (VWP12_01735).
- L-Threonine <=> 2-Oxobutanoate. L-Threonine <=> 2-Oxobutanoate + Ammonia (R00996, EC 4.3.1.19). Catalysed by threonine dehydratase: ilvA.
- Sulfate <=> Adenylyl sulfate. ATP + Sulfate <=> Diphosphate + Adenylyl sulfate (R00529, EC 2.7.7.4). Catalysed by sulfate adenylyltransferase subunit 2: cysD (VWP12_05335).
- 5'-Phosphoribosyl-N-formylglycinamide <=> 2-(Formamido)-N1-(5'-phosphoribosyl)acetamidine. ATP + 5'-Phosphoribosyl-N-formylglycinamide + L-Glutamine + H2O <=> ADP + Orthophosphate + 2-(Formamido)-N1-(5'-phosphoribosyl)acetamidine + L-Glutamate (R04463, EC 6.3.5.3). Catalysed by phosphoribosylformylglycinamidine synthase: purL (VWP12_08605).
- 2-(Formamido)-N1-(5'-phosphoribosyl)acetamidine <=> Aminoimidazole ribotide. ATP + 2-(Formamido)-N1-(5'-phosphoribosyl)acetamidine <=> ADP + Orthophosphate + Aminoimidazole ribotide (R04208, EC 6.3.3.1). Catalysed by phosphoribosylformylglycinamidine cyclo-ligase: purM (VWP12_09930).
- Enzyme N6-(dihydrolipoyl)lysine + NAD+ <=> Enzyme N6-(lipoyl)lysine + NADH + H+ (R07618, EC 1.8.1.4). Catalysed by dihydrolipoyl dehydrogenase: lpdA.

Name of this pathway: Biosynthesis of secondary metabolites - Guyparkeria sp. TX1
KEGG pathway guy01110
Class: Pathway map
